Phosphatidylcholine Biosynthesis PC(20:3(5Z,8Z,11Z)/20:3(8Z,11Z,14Z)) (SMP0080761, PW081777)

Organism: Bos taurus
Category: Metabolic
Propagated by homology from PW015537

Description
Phosphatidylcholines (PC) are a class of phospholipids that incorporate a phosphocholine headgroup into a diacylglycerol backbone. They are the most abundant phospholipid in eukaryotic cell membranes and has both structural and signalling roles. In eukaryotes, there exist two phosphatidylcholine biosynthesis pathways: the Kennedy pathway and the methylation pathway. The Kennedy pathway begins with the direct phosphorylation of free choline into phosphocholine followed by conversion into CDP-choline and subsequently phosphatidylcholine. It is the major synthesis route in animals. The methylation pathway involves the 3 successive methylations of phosphatidylethanolamine to form phosphatidylcholine. The first reaction of the Kennedy pathway involves the cytosol-localized enzyme choline/ethanolamine kinase catalyzing the conversion of choline into phosphocholine. Second, choline-phosphate cytidylyltransferase, localized to the endoplasmic reticulum membrane, catalyzes the conversion of phosphocholine to CDP-choline. Last, choline/ethanolaminephosphotransferase catalyzes phosphatidylcholine biosynthesis from CDP-choline. It requires either magnesium or manganese ions as cofactors. A parallel Kennedy pathway forms phosphatidylethanolamine from ethanolamine - the only difference being a different enzyme, ethanolamine-phosphate cytidylyltransferase, catalyzing the second step. Phosphatidylethanolamine is also synthesized from phosphatidylserine in the mitochondrial membrane by phosphatidylserine decarboxylase. Phosphatidylethanolamine funnels into the methylation pathway in which phosphatidylethanolamine N-methyltransferase (PEMT) then catalyzes three sequential N-methylation steps to convert phosphatidylethanolamine to phosphatidylcholine. PEMT uses S-adenosyl-L-methionine as a methyl donor.

Proteins
Phosphatidylethanolamine N-methyltransferase (PEMT, Q7YRH6); Phosphatidylserine decarboxylase proenzyme, mitochondrial (PISD, Q58DH2); Ethanolamine-phosphate cytidylyltransferase (PCYT2, Q5EA75); Choline kinase alpha (CHKA, F1MI39); Ethanolaminephosphotransferase 1 (SELENOI, Q17QM4)

Metabolites
Adenosine diphosphate; Adenosine triphosphate; CDP-Choline; CDP-Ethanolamine; Carbon dioxide; Choline; Cytidine monophosphate; Cytidine triphosphate; DG(20:3(5Z,8Z,11Z)/20:3(8Z,11Z,14Z)/0:0); Ethanolamine; Hydrogen Ion; O-Phosphoethanolamine; PC(20:3(5Z,8Z,11Z)/20:3(8Z,11Z,14Z)); PE(20:3(5Z,8Z,11Z)/20:3(8Z,11Z,14Z)); PE-NMe(20:3(5Z,8Z,11Z)/20:3(8Z,11Z,14Z)); PE-NMe2(20:3(5Z,8Z,11Z)/20:3(8Z,11Z,14Z)); PS(20:3(5Z,8Z,11Z)/20:3(8Z,11Z,14Z)); Phosphorylcholine; Pyrophosphate; S-Adenosylhomocysteine; S-Adenosylmethionine

Reactions and transport
1. PS(20:3(5Z,8Z,11Z)/20:3(8Z,11Z,14Z)) => Carbon dioxide + PE(20:3(5Z,8Z,11Z)/20:3(8Z,11Z,14Z)); catalysed by Phosphatidylserine decarboxylase proenzyme, mitochondrial (PISD)
2. Transport: PE(20:3(5Z,8Z,11Z)/20:3(8Z,11Z,14Z)) [Endoplasmic Reticulum Membrane] => PE(20:3(5Z,8Z,11Z)/20:3(8Z,11Z,14Z)) [Mitochondrial membrane]
3. Transport: PE(20:3(5Z,8Z,11Z)/20:3(8Z,11Z,14Z)) [Mitochondrial Inner Membrane] => PE(20:3(5Z,8Z,11Z)/20:3(8Z,11Z,14Z)) [Mitochondrial membrane]
4. S-Adenosylmethionine + PE(20:3(5Z,8Z,11Z)/20:3(8Z,11Z,14Z)) => S-Adenosylhomocysteine + PE-NMe(20:3(5Z,8Z,11Z)/20:3(8Z,11Z,14Z)); catalysed by Phosphatidylethanolamine N-methyltransferase (PEMT)
5. PE-NMe(20:3(5Z,8Z,11Z)/20:3(8Z,11Z,14Z)) + S-Adenosylmethionine => S-Adenosylhomocysteine + PE-NMe2(20:3(5Z,8Z,11Z)/20:3(8Z,11Z,14Z)); catalysed by Phosphatidylethanolamine N-methyltransferase (PEMT); EC 2.1.1.71
6. PE-NMe2(20:3(5Z,8Z,11Z)/20:3(8Z,11Z,14Z)) + S-Adenosylmethionine => S-Adenosylhomocysteine + PC(20:3(5Z,8Z,11Z)/20:3(8Z,11Z,14Z)); catalysed by Phosphatidylethanolamine N-methyltransferase (PEMT); EC 2.1.1.71
7. Transport: PC(20:3(5Z,8Z,11Z)/20:3(8Z,11Z,14Z)) [Endoplasmic Reticulum Membrane] => PC(20:3(5Z,8Z,11Z)/20:3(8Z,11Z,14Z)) [Mitochondrial membrane]
8. Ethanolamine + Adenosine triphosphate => Adenosine diphosphate + Hydrogen Ion + O-Phosphoethanolamine; catalysed by Choline kinase alpha (CHKA); EC 2.7.1.82
9. Cytidine triphosphate + O-Phosphoethanolamine => CDP-Ethanolamine + Pyrophosphate; catalysed by Ethanolamine-phosphate cytidylyltransferase (PCYT2); EC 2.7.7.14
10. CDP-Ethanolamine + DG(20:3(5Z,8Z,11Z)/20:3(8Z,11Z,14Z)/0:0) => Cytidine monophosphate + PE(20:3(5Z,8Z,11Z)/20:3(8Z,11Z,14Z)); catalysed by Ethanolaminephosphotransferase 1 (SELENOI)
11. Choline + Adenosine triphosphate => Adenosine diphosphate + Phosphorylcholine; catalysed by Choline kinase alpha (CHKA)
12. Cytidine triphosphate + Phosphorylcholine => CDP-Choline + Pyrophosphate; catalysed by Ethanolamine-phosphate cytidylyltransferase (PCYT2); EC 2.7.7.15
13. DG(20:3(5Z,8Z,11Z)/20:3(8Z,11Z,14Z)/0:0) + CDP-Choline => Cytidine monophosphate + Hydrogen Ion + PC(20:3(5Z,8Z,11Z)/20:3(8Z,11Z,14Z)); catalysed by Ethanolaminephosphotransferase 1 (SELENOI)